One subsystem of EMBL GEMs Rothia dentocariosa ATCC 17931, a genome-scale metabolic model of Rothia dentocariosa ATCC 17931: 3 reactions and 1 gene.
The model file names no subsystems; reactions are grouped by the subsystem or pathway that their identifiers have in BiGG, VMH, KEGG or MetaCyc, so a group may be only a fragment of its pathway.

reaction | equation | compartment | EC | gene rule | PMID
FMN reductase  NADPH dependent | FMN + H+ + NADPH -> NADP+ + Flavin mononucleotide reduced | cytosol | - | - | -
Menauinol oxidase  72 protons | 4 H+ [cytosol] + 0.5 O2 [cytosol] + Menaquinol 7 [cytosol] -> H2O [cytosol] + 4 H+ [extracellular space] + Menaquinone 7 [cytosol] | several | - | - | -
NADH dehydrogenase  Menaquinone 7  no proton | H+ + NADH + Menaquinone 7 -> NAD+ + Menaquinol 7 | cytosol | - | HMPREF0733_RS06505 [WP_013398574_1] | -

Subsystem: Membrane bioenergetics